Pathway: Selenocompound metabolism - Chlamydia trachomatis L2/434/Bu(i)
KEGG pathway ctli00450
Organism: Chlamydia trachomatis L2/434/Bu(i) (Prokaryotes > Bacteria > Chlamydiota > Chlamydia)
The steps and any description are KEGG's general ones. This genome's genes are matched to them by orthology.
Only part of this genome's gene assignments is listed here.
Class: Metabolism > Metabolism of other amino acids

## Reactions
  L-Selenocysteine => L-Alanine + Hydrogen selenide. L-Selenocysteine + Reduced acceptor <=> Hydrogen selenide + L-Alanine + Acceptor (R03599, EC 4.4.1.16). Catalysed by cysteine desulfurase / selenocysteine lyase: CTLINITIAL_00300.
  L-Selenomethionine => Selenomethionyl-tRNA(Met). ATP + L-Selenomethionine + tRNA(Met) <=> AMP + Diphosphate + Selenomethionyl-tRNA(Met) (R04773, EC 6.1.1.10). Catalysed by methionyl-tRNA synthetase: CTLINITIAL_01520.
  Selenite => Hydrogen selenide. Hydrogen selenide + 3 NADP+ + 3 H2O <=> Selenite + 3 NADPH + 5 H+ (R03596, EC 1.8.1.9). Catalysed by thioredoxin reductase (NADPH): CTLINITIAL_01865.
  Methylselenic acid => Methaneselenol. 2 NADPH + 2 H+ + Methylselenic acid <=> 2 NADP+ + 2 H2O + Methaneselenol (R09372, EC 1.8.1.9). Catalysed by thioredoxin reductase (NADPH): CTLINITIAL_01865.
